One subsystem of AGORA2 Campylobacter jejuni subsp jejuni LMG 23264, a genome-scale metabolic model of Campylobacter jejuni subsp jejuni LMG 23264, version 2.01: 8 reactions and 9 genes.

reaction | equation | compartment | EC | gene rule | PMID
Ferrochelatase, Cytosol | Fe2+ + Protoporphyrin => 2 proton + Protoheme | cytosol | - | CJE110_RS00555 | -
glutamate-1-semialdehyde aminotransferase | L-Glutamate 1-semialdehyde <=> 5-Amino-4-oxopentanoate | cytosol | 5.4.3.8 | CJE110_RS04135 | -
Porphobilinogen Synthase | 2 5-Amino-4-oxopentanoate => 2 Water + proton + Porphobilinogen | cytosol | 4.2.1.24 | CJE110_RS06770 | -
Hydroxymethylbilane Synthase | Water + 4 Porphobilinogen => Hydroxymethylbilane + 4 Ammonium | cytosol | 2.5.1.61, 4.3.1.8 | CJE110_RS08915 | -
Uroporphyrinogen-Iii Synthase | Hydroxymethylbilane => Water + Uroporphyrinogen III | cytosol | 4.2.1.75 | (WP_002859147.1 or CJE110_RS07665) or WP_002829456.1 | -
Uroporphyrinogen Decarboxylase (Uroporphyrinogen Iii) | 4 proton + Uroporphyrinogen III => 4 Carbon dioxide + Coproporphyrinogen III | cytosol | 4.1.1.37 | CJE110_RS02905 | -
Coproporphyrinogen Oxidase (O2 Required) | Coproporphyrinogen III + 2 proton + O2 => 2 Carbon dioxide + 2 Water + Protoporphyrinogen IX | cytosol | 1.3.3.3 | CJE110_RS09095 | -
uroporphyrinogen decarboxylase (uroporphyrinogen I) | UroporphyrinogenI + 4 proton => 4 Carbon dioxide + Coproporphyrinogen I | cytosol | 4.1.1.37 | CJE110_RS02905 | -

Genes: CJE110_RS09095, CJE110_RS00555, CJE110_RS04135, CJE110_RS08915, CJE110_RS06770, WP_002859147.1, CJE110_RS07665, WP_002829456.1, CJE110_RS02905

Subsystem: Heme synthesis